AGORA2 Escherichia coli MP020940 1: Methionine and cysteine metabolism
Organism: Escherichia coli MP020940 1
29 reactions and 40 genes.

1. homoserine O-succinyltransferase (HSST), EC 2.3.1.46
   L-homoserine + Succinyl-CoA → CoA + O-Succinyl-L-homoserine  (cytosol)
   Genes: 1116140.3.4693.peg

2. O-succinylhomoserine lyase reversible (SHSL1r), EC 4.2.99.9
   L-cysteine + O-Succinyl-L-homoserine ⇌ L-cystathionine + H+ + Succinate  (cytosol)
   Genes: ECMP0209401_RS23365 or WP_001356125.1

3. cystathionine b-lyase (CYSTL), EC 4.4.1.8
   L-cystathionine + H2O → L-homocysteine + Ammonium + Pyruvate  (cytosol)
   Genes: 1116140.3.3679_18.peg

4. Cystathionine Beta-Synthase (CYSTS), EC 4.2.1.22
   L-homocysteine + L-serine → L-cystathionine + H2O  (cytosol)
   Genes: 1116140.3.2889_5.peg or 1116140.3.2895_5.peg

5. Methionine Synthase (METS), EC 2.1.1.13
   5-Methyltetrahydrofolate + L-homocysteine → H+ + L-methionine + 5,6,7,8-Tetrahydrofolate  (cytosol)
   Genes: 1116140.3.4700.peg

6. Methionine Adenosyltransferase (METAT), EC 2.5.1.6
   ATP + H2O + L-methionine → S-Adenosyl-L-methionine + phosphate + Diphosphate  (cytosol)
   Genes: ECMP0209401_RS27995 or ECMP0209401_RS18150

7. Methyltransferase (5MTHCYST), EC 2.1.1.-
   5 Methyltetrahydropteroyltri L glutamate + S-Adenosyl-L-homocysteine + H+ ⇌ S-Adenosyl-L-methionine + Tetrahydropteroyltri L glutamate  (cytosol)
   Genes: ECMP0209401_RS22750

8. S-adenosyl-L-methionine:(S)-coclaurine-N-methyltransferase (AMETCMT)
   S-Adenosyl-L-methionine + (S)-Coclaurine ⇌ S-Adenosyl-L-homocysteine + H+ + (S)-N-Methylcoclaurine  (cytosol)
   Genes: WP_001286567.1 or ECMP0209401_RS09860

9. S-adenosylhomocysteine nucleosidase reversible (AHCYSNS_r), EC 3.2.2.9
   S-Adenosyl-L-homocysteine + H2O ⇌ Adenine + S-Ribosyl-L-homocysteine  (cytosol)
   Genes: ECMP0209401_RS01580 and ECMP0209401_RS01580

10. S-ribosylhomocysteine cleavage enzyme (RHCCE), EC 4.4.1.21
   S-Ribosyl-L-homocysteine → 4,5-dihydroxy-2,3-pentanedione + L-homocysteine  (cytosol)
   Genes: WP_001130210.1 or ECMP0209401_RS16100

11. 5 methyltetrahydropteroyltriglutamate homocysteine S methyltransferase (MTHPTGHM), EC 2.1.1.14
   5 Methyltetrahydropteroyltri L glutamate + L-homocysteine → L-methionine + Tetrahydropteroyltri L glutamate  (cytosol)
   Genes: 1116140.3.4507_18.peg

12. methionine g lyase (METGL), EC 4.4.1.11
   H2O + L-methionine → 2-Oxobutanoate + Methanethiol + Ammonium  (cytosol)
   Genes: ECMP0209401_RS12040

13. O-succinylhomoserine lyase (elimination), reversible (SHSL4r), EC 4.2.99.9
   H2O + O-Succinyl-L-homoserine ⇌ 2-Oxobutanoate + H+ + Ammonium + Succinate  (cytosol)
   Genes: WP_001356125.1 or ECMP0209401_RS23365

14. L-methionine methanethiol-lyase (METML)
   L-methionine ⇌ 2-Aminobut-2-enoate + Methanethiol  (cytosol)
   Genes: ECMP0209401_RS12040

15. L-methionine-S-oxide reductase, reversible (METSOXR1r), EC 1.8.4.13, 1.8.4.14
   L-Methionine Sulfoxide + Reduced thioredoxin ⇌ H2O + L-methionine + Oxidized thioredoxin  (cytosol)
   Genes: ECMP0209401_RS24890

16. cysteine synthase (Thiosulfate) (CYSS3r), EC 2.5.1.47
   O-Acetyl-L-serine + Reduced thioredoxin + thiosulfate(2-) ⇌ Acetate + L-cysteine + H+ + Sulfite + Oxidized thioredoxin  (cytosol)
   Genes: ECMP0209401_RS14610

17. Cysteine Desulfhydrase (CYSDS), EC 4.4.1.1
   L-cysteine + H2O → Hydrogen sulfide + Ammonium + Pyruvate  (cytosol)
   Genes: ECMP0209401_RS18560 or WP_000763931.1

18. cysteine synthase (CYSS), EC 2.5.1.47
   O-Acetyl-L-serine + Hydrogen sulfide → Acetate + L-cysteine + H+  (cytosol)
   Genes: 1116140.3.2889_5.peg or 1116140.3.2895_5.peg

19. Cysteine Transaminase (CYSTA), EC 2.6.1.1, 2.6.1.3
   2-Oxoglutarate + L-cysteine ⇌ L-glutamate + 3-mercaptopyruvate  (cytosol)
   Genes: WP_000612036.1

20. 2-keto-4-methylthiobutyrate transamination (UNK3), EC 2.6.1.5, 2.6.1.57
   2-keto-4-methylthiobutyrate + L-glutamate → 2-Oxoglutarate + L-methionine  (cytosol)
   Genes: ECMP0209401_RS03890

21. 3-Mercaptopyruvate:Cyanide Sulfurtransferase (HMR_6515), EC 2.8.1.2
   3-mercaptopyruvate + Sulfite → Pyruvate + thiosulfate(2-)  (cytosol)
   Genes: ECMP0209401_RS04780 or WP_000951213.1

22. 3-sulfolactate bisulfite-lyase (SLBSL)
   3-Sulfolactate ⇌ H+ + Pyruvate + Sulfite  (cytosol)
   Genes: ECMP0209401_RS10615 or WP_001237796.1

23. 3-Mercaptolactate:NAD+ Oxidoreductase (MCLOR), EC 1.1.1.27
   3-Mercaptolactate + NAD+ ⇌ H+ + 3-mercaptopyruvate + NADH  (cytosol)
   Genes: ECMP0209401_RS21560

24. 3-Mercaptopyruvate Sulfurtransferase (MCPST), EC 2.8.1.2
   hydrogen cyanide + 3-mercaptopyruvate → H+ + Pyruvate + thiocyanate  (cytosol)
   Genes: WP_000951213.1 or ECMP0209401_RS04780

25. O-Acetyl-L-homoserine succinate-lyase (adding cysteine) (METB1), EC 2.5.1.48
   O-Acetyl-L-homoserine + L-cysteine → Acetate + L-cystathionine + H+  (cytosol)
   Genes: 1116140.3.4625.peg

26. S-adenosyl-L-methionine:S-adenosyl-L-methionine 3-amino-3-carboxypropyltransferase (AMTH3A3CPT)
   3 S-Adenosyl-L-methionine ⇌ 3 5-Methylthioadenosine + 4 H+ + Nicotianamine  (cytosol)
   Genes: ECMP0209401_RS14610

27. RE3009C
   Phosphoadenosine phosphosulfate + Reduced thioredoxin → 2 H+ + adenosine 3,5-bismonophosphate(4-) + Sulfite + Oxidized thioredoxin  (cytosol)
   Genes: (unknown gene and (ECMP0209401_RS27615 or ECMP0209401_RS17030)) or (WP_000213028.1 or WP_000534648.1 or WP_000526492.1)

28. Serine acetyltransferase (EC 2.3.1.30) (SERATi)
   Acetyl-CoA + L-serine → O-Acetyl-L-serine + CoA  (cytosol)
   Genes: 1116140.3.4282_1.peg

29. L-Serine Ammonia-Lyase Ec:4.3.1.17 (r0060)
   L-serine → Ammonium + Pyruvate  (cytosol)
   Genes: WP_000624298.1 or WP_000622119.1 or ((ECMP0209401_RS11485 or ECMP0209401_RS19095 or ECMP0209401_RS17210) and (ECMP0209401_RS11485 or ECMP0209401_RS19095 or ECMP0209401_RS17210))

Genes: ECMP0209401_RS22750, ECMP0209401_RS01580, WP_001286567.1, ECMP0209401_RS09860, ECMP0209401_RS14610, ECMP0209401_RS18560, WP_000763931.1, 1116140.3.2889_5.peg, 1116140.3.2895_5.peg, WP_000612036.1, 1116140.3.3679_18.peg, ECMP0209401_RS04780, WP_000951213.1, 1116140.3.4693.peg, ECMP0209401_RS21560, ECMP0209401_RS27995, ECMP0209401_RS18150, 1116140.3.4625.peg, ECMP0209401_RS12040, 1116140.3.4700.peg, ECMP0209401_RS24890, 1116140.3.4507_18.peg, ECMP0209401_RS27615, ECMP0209401_RS17030, WP_000213028.1, WP_000534648.1, WP_000526492.1, WP_001130210.1, ECMP0209401_RS16100, 1116140.3.4282_1.peg, ECMP0209401_RS23365, WP_001356125.1, ECMP0209401_RS10615, WP_001237796.1, ECMP0209401_RS03890, WP_000624298.1, WP_000622119.1, ECMP0209401_RS11485, ECMP0209401_RS19095, ECMP0209401_RS17210